Glutathione metabolism in Homo sapiens
Subsystem of model (SysBioChalmers/EnzymeConstrained_humanModels), a genome-scale metabolic model of Homo sapiens. It holds 17 reactions and 26 genes.

reaction | equation | compartment | EC | gene rule | PMID
HMR_3933 | formylglutathione + H+ + NADH <-> hydroxymethylglutathione + NAD+ | cytosol | 1.1.1.284 | ADH5 | 18288723
HMR_3937 | formylglutathione + H2O -> formate + GSH + H+ | cytosol | 3.1.2.12 | ESD | 18288723
HMR_4116 | 2 GSH + H2O2 -> GSSG + 2 H2O | cytosol | 1.11.1.9, 1.11.1.15 | GPX7 or PRDX1 or PRDX6 or PRDX5 or GPX8 or PRDX3 or GPX4 or PRDX2 or GPX3 or GPX1 | 12427732, 2229017, 25178, 28781, 4209402, 6882790, 7437054
HMR_3868 | GSSG + H+ + NADH -> 2 GSH + NAD+ | cytosol | 1.8.1.7 | GSR | 10781871, 12821209, 237878, 31912, 4380255, 8981046, 9621574
HMR_4175 | GSH + H2O -> cys-gly + glutamate | cytosol | 2.3.2.2, 3.4.11.4 | GGT5 or GGT1 or GGT7 or GGTLC3 | 1968061, 3511062
HMR_4328 | cys-gly + H2O -> cysteine + glycine | cytosol | 3.4.11.1, 3.4.11.2 | LAP3 or NPEPPS or ANPEP | 16189153, 9751082
HMR_4324 | ATP + cysteine + glutamate -> ADP + gamma-glutamyl-cysteine + H+ + Pi | cytosol | 6.3.2.2 | GCLC and GCLM | 10218110, 10978506
HMR_4326 | ATP + gamma-glutamyl-cysteine + glycine -> ADP + GSH + H+ + Pi | cytosol | 6.3.2.3 | GSS | 10978506, 11080313, 2888673
HMR_8769 | alanine [cytosol] + GSH [cytosol] -> (5-L-glutamyl)-L-amino acid [extracellular] + cys-gly [extracellular] | several | 2.3.2.2 | GGT5 or GGT1 or GGT7 | -
HMR_8770 | (5-L-glutamyl)-L-amino acid [extracellular] -> 5-oxoproline [cytosol] + alanine [cytosol] | several | 2.3.2.4 | GGCT or GGACT | -
HMR_3889 | 5-oxoproline + ATP + 2 H2O -> ADP + glutamate + H+ + Pi | cytosol | 3.5.2.9 | OPLAH | 10078874, 9516961
HMR_4329 | cys-gly + H2O -> cysteine + glycine | extracellular | 3.4.11.1, 3.4.11.2 | LAP3 or NPEPPS or ANPEP | 16189153, 9751082
HMR_4708 | gamma-glutamyl-cysteine -> 5-oxoproline + cysteine | cytosol | 2.3.2.4 | GGCT or GGACT | 6137189
HMR_4120 | 2 GSH + H2O2 -> GSSG + 2 H2O | extracellular | 1.11.1.9, 1.11.1.15 | GPX7 or PRDX1 or PRDX6 or PRDX5 or GPX8 or PRDX3 or GPX4 or PRDX2 or GPX3 or GPX1 | 12427732, 2229017, 25178, 28781, 4209402, 6882790, 7437054
HMR_4176 | GSH + H2O -> cys-gly + glutamate | extracellular | 2.3.2.2, 3.4.11.4 | GGT5 or GGT1 or GGT7 or GGTLC3 | 1968061, 3511062
HMR_3869 | GSSG + H+ + NADH -> 2 GSH + NAD+ | mitochondria | 1.8.1.7 | GSR | 10781871, 12821209, 237878, 31912, 4380255, 8981046, 9621574
HMR_4121 | 2 GSH + H2O2 -> GSSG + 2 H2O | mitochondria | 1.11.1.9, 1.11.1.15 | GPX7 or PRDX1 or PRDX6 or PRDX5 or GPX8 or PRDX3 or GPX4 or PRDX2 or GPX3 or GPX1 | 12427732, 2229017, 25178, 28781, 4209402, 6882790, 7437054